NAD metabolism in Escherichia sp 1 1 43
Subsystem of AGORA2 Escherichia sp 1 1 43, a genome-scale metabolic model of Escherichia sp 1 1 43, version 2.01. It holds 8 reactions and 5 genes.

reaction | equation | compartment | EC | gene rule | PMID
NADK: NAD Kinase | ATP + NAD+ → ADP + H+ + NADP+ | cytosol | 2.7.1.23 | 457400.3.peg.627 | -
NADK2: NAD kinase (dTTP) | dTTP + NAD+ → dTDP + H+ + NADP+ | cytosol | 2.7.1.23 | 457400.3.peg.627 | -
NMNAT: nicotinamide-nucleotide adenylyltransferase | ATP + H+ + NMN → NAD+ + Diphosphate | cytosol | 2.7.7.1, 2.7.7.18 | 457400.3.peg.66 | -
NMNPH: NMN phosphatase | ADP + H+ + NMN → ATP + N-Ribosylnicotinamide | cytosol | 3.1.3.2 | 457400.3.peg.66 | -
PNP: Purine-Nucleoside Phosphorylase | phosphate + N-Ribosylnicotinamide ⇌ H+ + Nicotinamide + alpha-D-Ribose 1-phosphate | cytosol | 2.4.2.-, 2.4.2.1 | 457400.3.peg.60 | -
NP1_r: nucleotide phosphatase | H+ + Nicotinate + alpha-D-Ribose 1-phosphate ⇌ Nicotinate D-ribonucleoside + phosphate | cytosol | 2.4.2.1 | 457400.3.peg.60 | -
NNDPR: Nicotinate-Nucleotide Diphosphorylase (Carboxylating) | 2 H+ + 5-Phospho-alpha-D-ribose 1-diphosphate + quinolinate(2-) → CO2 + Nicotinate D-ribonucleotide + Diphosphate | cytosol | 2.4.2.19 | 457400.3.189.peg | -
THD1: NAD(P) transhydrogenase (B-specific) | NAD+ + NADPH ⇌ NADH + NADP+ | cytosol | 1.6.1.1 | 457400.3.peg.2070 | -